One subsystem of sf301 (PaulineGHG/aucomana), a genome-scale metabolic model of an organism or community that the file does not name: 8 reactions and 19 genes.

1. fumarase B, fumarate hydratase Class I
   (S)-malate <=> H2O + fumarate  (cytosol)
   Genes: (SF4101) or (SF1634) or (SF1635)

2. RXN-14971
   an electron-transfer quinone + succinate <=> an electron-transfer quinol + fumarate  (cytosol)
   Genes: (SF0574) or (SF4311) or (SF0573) or (SF4312) or (SF0109) or (SF0576) or (SF4309) or (SF0575) or (SF4310)

3. Malate dehydrogenase (ubiquinone 8 as acceptor)
   an electron-transfer quinone + (S)-malate <=> an electron-transfer quinol + oxaloacetate  (cytosol)
   Genes: predicted_UTI89_C2490_vs_AE005674.2;predicted_EcHS_A2349_vs_AE005674.2;predicted_EC042_2451_vs_AE005674.2;predicted_LF82_1386_vs_AE005674.2;predicted_ECIAI1_2294_vs_AE005674.2;predicted_c2751_vs_AE005674.2

4. citrate synthase
   acetyl-CoA + H2O + oxaloacetate => citrate + CoA + H+  (cytosol)
   Genes: SF0577

5. aconitate hydrase B
   citrate <=> cis-aconitate + H2O  (cytosol)
   Genes: (SF0892) or (SF0115) or (SF1280)

6. cis-aconitate hydratase
   cis-aconitate + H2O <=> D-threo-isocitrate  (cytosol)
   Genes: (SF0892) or (SF0115) or (SF1280)

7. isocitrate dehydrogenase
   D-threo-isocitrate + NADP+ <=> 2-oxoglutarate + CO2 + NADPH  (cytosol)
   Genes: SF1155

8. phosphoenolpyruvate carboxylase
   phosphoenolpyruvate + hydrogencarbonate => phosphate + oxaloacetate  (cytosol)
   Genes: SF4033

Genes: SF0892, SF0115, SF1280, SF0577, SF4101, SF1634, SF1635, SF1155, predicted_UTI89_C2490_vs_AE005674.2;predicted_EcHS_A2349_vs_AE005674.2;predicted_EC042_2451_vs_AE005674.2;predicted_LF82_1386_vs_AE005674.2;predicted_ECIAI1_2294_vs_AE005674.2;predicted_c2751_vs_AE005674.2, SF4033, SF0574, SF4311, SF0573, SF4312, SF0109, SF0576, SF4309, SF0575, SF4310

Subsystem: partial TCA cycle (obligate autotrophs)